Th2_SpecificModel_matlab (HelikarLab/COMO): Vitamin E metabolism
Organism: Homo sapiens
5 reactions.

1. HMR 6456, EC 2.6.1.1
   Gama-Tocopheroxyl Radical + H+ <-> (+)-Gama-Tocopherol  (cytoplasm)

2. RE2948
   Peroxynitrite + H+ + (+)-Gama-Tocopherol -> 5-Nitro-Gama-Tocopherol + H2O  (cytoplasm)

3. RE2705
   Gama-Tocopheroxyl Radical + Nitrite <-> 5-Nitro-Gama-Tocopherol  (cytoplasm)

4. HMR 6500, EC 2.6.1.1, 2.6.1.7
   Alpha-Tocopheryl Hydroquinone [cytoplasm] + Ubiquinone-10 [mitochondrion] <-> Alpha-Tocopheryl Quinone [cytoplasm] + Ubiquinol-10 [mitochondrion]

5. RE2327, EC 1.14.99.10
   Alpha-Tocopheryl Hydroquinone + Ubiquinone-10 <-> Alpha-Tocopheryl Quinone + Ubiquinol-10  (cytoplasm)